Roseibacterium-elongatum (paromita98/RECONSTRUCTION-OF-GENOME-SCALE-METABOLIC-MODEL): gallate degradation III (anaerobic)
Organism: Roseicyclus elongatus
16 reactions and 5 genes.

- (R)-3-Hydroxybutanoyl-CoA <=> H2O + Crotonyl-CoA in the cytosol. (3R)-3-Hydroxybutanoyl-CoA hydro-lyase (EC 4.2.1.55), no gene assigned.
- (S)-3-Hydroxybutyryl-CoA <=> H2O + Crotonyl-CoA in the cytosol. (S)-3-Hydroxybutanoyl-CoA hydro-lyase (EC 4.2.1.55), no gene assigned.
- H2O + H+ + Crotonyl-CoA <=> 3-Hydroxybutanoyl-CoA in the cytosol. rxn03874 (EC 4.2.1.55), no gene assigned.
- 2 NADH + Crotonyl-CoA + 2 Oxidizedferredoxin => 2 NAD + Butyryl-CoA + 2 Reducedferredoxin in the cytosol. Butyryl-CoA dehydrogenase (Etf complex) (EC 1.3.1.109), encoded by NZ_CP004372_1_1484028_1482862 or NZ_CP004372_1_185661_184528 or NZ_CP004372_1_2983959_2985089.
- Acetate + Butyryl-CoA <=> Acetyl-CoA + Butyrate in the cytosol. Butanoyl-CoA:acetate CoA-transferase (EC 2.8.3.1, 2.8.3.8), encoded by NZ_CP004372_1_1825863_1825252 and NZ_CP004372_1_1826567_1825884.
- Phosphate + Acetyl-CoA <=> CoA + Acetylphosphate in the cytosol. acetyl-CoA:phosphate acetyltransferase (EC 2.3.1.8), no gene assigned.
- ATP + Acetate <=> ADP + Acetylphosphate in the cytosol. ATP:acetate phosphotransferase (EC 2.7.2.15, 2.7.2.1), no gene assigned.
- Acetate + Acetoacetyl-CoA <=> Acetyl-CoA + Acetoacetate in the cytosol. Acetoacetyl-CoA:acetate CoA-transferase (EC 2.8.3.1, 2.8.3.8), encoded by NZ_CP004372_1_1825863_1825252 and NZ_CP004372_1_1826567_1825884.
- H+ + Acetyl-CoA + 3-Hydroxy-5-oxohexanoate <=> Acetate + 3-Hydroxy-5-oxohexanoyl-CoA in the cytosol. 3-hydroxy-5-oxohexanoyl-CoA:acetate CoA-transferase (EC 2.8.3.1, 2.8.3.8), encoded by NZ_CP004372_1_1825863_1825252 and NZ_CP004372_1_1826567_1825884.
- Acetate + Acyl-CoA => H+ + Acetyl-CoA + Alkanate in the cytosol. Acyl-CoA:acetate CoA-transferase (EC 2.8.3.1, 2.8.3.8), encoded by NZ_CP004372_1_1825863_1825252 and NZ_CP004372_1_1826567_1825884.
- CoA + 3-Hydroxy-5-oxohexanoyl-CoA <=> H+ + Acetyl-CoA + (S)-3-Hydroxybutyryl-CoA in the cytosol. rxn07624 (EC 2.3.1.-), no gene assigned.
- Acetyl-CoA + Hexanoate <=> Acetate + Hexanoyl-CoA in the cytosol. Acetyl-CoA:hexanoate-CoA transferase (EC 2.8.3.1, 2.8.3.8), encoded by NZ_CP004372_1_1825863_1825252 and NZ_CP004372_1_1826567_1825884.
- H+ + Gallate => CO2 + Pyrogallol in the cytosol. Gallate carboxy-lyase (EC 4.1.1.59), no gene assigned.
- Pyrogallol <=> Phloroglucinol in the cytosol. 1,2,3,5-Tetrahydroxybenzene:1,2,3-trihydroxybenzene hydroxytransferase (EC 1.97.1.2), no gene assigned.
- NADP + Dihydrophloroglucinol <=> H+ + NADPH + Phloroglucinol in the cytosol. dihydrophloroglucinol:NADP+ oxidoreductase (EC 1.3.1.57), no gene assigned.
- H2O + Dihydrophloroglucinol => H+ + 3-Hydroxy-5-oxohexanoate in the cytosol. rxn07622 (EC 3.7.1.-), no gene assigned.